Cardiolipin Biosynthesis CL(18:1(9Z)/18:1(11Z)/18:3(9Z,12Z,15Z)/20:0) (SMP0081597, PW082613)

Organism: Arabidopsis thaliana
Category: Metabolite Pathway / Metabolic

Description:
Cardiolipin (CL) is an important component of the inner mitochondrial membrane, and it is essential for the optimal function of numerous enzymes that are involved in mitochondrial energy metabolism (Wikipedia). Cardiolipin biosynthesis occurs mainly in the mitochondria. All membrane-localized enzymes are coloured dark green in the image. First, dihydroxyacetone phosphate (or glycerone phosphate) from glycolysis is used by the chloroplastic enzyme glycerol-3-phosphate dehydrogenase [NAD(+)] to synthesize sn-glycerol 3-phosphate. Second, the mitochondrial enzyme glycerol-3-phosphate acyltransferase esterifies an acyl-group to the sn-1 position of sn-glycerol 3-phosphate to form 1-acyl-sn-glycerol 3-phosphate (lysophosphatidic acid or LPA). Third, the enzyme 1-acyl-sn-glycerol-3-phosphate acyltransferase converts LPA into phosphatidic acid (PA or 1,2-diacyl-sn-glycerol 3-phosphate) by esterifying an acyl-group to the sn-2 position of the glycerol backbone. PA is then transferred to the inner mitochondrial membrane to continue cardiolipin synthesis. Fourth, magnesium-dependent phosphatidate cytidylyltransferase catalyzes the conversion of PA into CDP-diacylglycerol. Fifth, CDP-diacylglycerol--glycerol-3-phosphate 3-phosphatidyltransferase synthesizes phosphatidylglycerophosphate (PGP). Sixth, phosphatidylglycerophosphatase and protein-tyrosine phosphatase dephosphorylates PGP to form phosphatidylglycerol (PG). Last, cardiolipin synthase catalyzes the synthesis of cardiolipin by transferring a phosphatidyl group from a second CDP-diacylglycerol to PG. It requires a divalent metal cation cofactor.

Proteins:
Cardiolipin synthase (CMP-forming), mitochondrial (CLS, Q93YW7); Phosphatidate cytidylyltransferase 1 (CDS1, O04928); 1-acyl-sn-glycerol-3-phosphate acyltransferase 3 (LPAT3, Q9SYC8); Putative dual specificity protein phosphatase DSP8 (AT2G35680, Q9ZQP1); glycerol-3-phosphate acyltransferase 1 (GPAT1, Q9SHJ5); CDP-diacylglycerol--glycerol-3-phosphate 3-phosphatidyltransferase 1, chloroplastic (PGP1, O80952); Glycerol-3-phosphate dehydrogenase [NAD(+)] 1, chloroplastic (DHAPRD, Q9SCX9)

Metabolites:
CDP-DG(18:1(9Z)/18:1(11Z)); CDP-DG(18:3(9Z,12Z,15Z)/20:0); CL(18:1(9Z)/18:1(11Z)/18:3(9Z,12Z,15Z)/20:0); Coenzyme A; Cytidine monophosphate; Cytidine triphosphate; Dihydroxyacetone phosphate; Glycerol 3-phosphate; Hydrogen Ion; LPA(18:1(9Z)/0:0); NAD; NADH; Oleoyl-CoA; PA(18:1(9Z)/18:1(11Z)); PG(18:1(9Z)/18:1(11Z)); PGP(18:1(9Z)/18:1(11Z)); Phosphate; Pyrophosphate; Water; cis-Vaccenoyl-CoA

Reactions and transport:
1. NADH + Dihydroxyacetone phosphate + Hydrogen Ion => NAD + Glycerol 3-phosphate; enzyme: Glycerol-3-phosphate dehydrogenase [NAD(+)], chloroplastic (DHAPRD)
2. Oleoyl-CoA + Glycerol 3-phosphate => Coenzyme A + LPA(18:1(9Z)/0:0); enzyme: glycerol-3-phosphate acyltransferase 1 (GPAT1)
3. LPA(18:1(9Z)/0:0) + cis-Vaccenoyl-CoA => Coenzyme A + PA(18:1(9Z)/18:1(11Z)); enzyme: 1-acyl-sn-glycerol-3-phosphate acyltransferase 3 (LPAT3)
4. Transport: PA(18:1(9Z)/18:1(11Z)) [Mitochondrial Outer Membrane] => PA(18:1(9Z)/18:1(11Z)) [Mitochondrial Inner Membrane]
5. Cytidine triphosphate + PA(18:1(9Z)/18:1(11Z)) => CDP-DG(18:1(9Z)/18:1(11Z)) + Pyrophosphate; enzyme: Phosphatidate cytidylyltransferase 1 (CDS1); EC 2.7.7.41
6. CDP-DG(18:1(9Z)/18:1(11Z)) + Glycerol 3-phosphate => Cytidine monophosphate + PGP(18:1(9Z)/18:1(11Z)); enzyme: CDP-diacylglycerol--glycerol-3-phosphate 3-phosphatidyltransferase 1, chloroplastic (PGP1); EC 2.7.8.5
7. Water + PGP(18:1(9Z)/18:1(11Z)) => PG(18:1(9Z)/18:1(11Z)) + Phosphate; enzyme: Putative dual specificity protein phosphatase DSP8 (AT2G35680)
8. PG(18:1(9Z)/18:1(11Z)) + CDP-DG(18:3(9Z,12Z,15Z)/20:0) => Cytidine monophosphate + CL(18:1(9Z)/18:1(11Z)/18:3(9Z,12Z,15Z)/20:0); enzyme: Cardiolipin synthase (CMP-forming), mitochondrial (CLS)

Linked pathways:
Glycolysis via Dihydroxyacetone phosphate

References:
PMID 22409430, PMID 22303259, PMID 9628582, PMID 27862469, PMID 14593172, PMID 12897259, PMID 11130712, PMID 14993207, PMID 9085581, PMID 12068104, PMID 10617197